A KEGG organism pathway
Organism: Streptococcus agalactiae 138spar (Prokaryotes > Bacteria > Bacilli > Streptococcus)
The steps and any description are KEGG's general ones. This genome's genes are matched to them by orthology.

Reaction sequence 1
1. D-Glucose 1-phosphate => dTDP-glucose. dTTP + D-Glucose 1-phosphate <=> Diphosphate + dTDP-glucose (R02328, EC 2.7.7.24). Catalysed by glucose-1-phosphate thymidylyltransferase: DN94_05600.
2. dTDP-glucose => dTDP-4-oxo-6-deoxy-D-glucose. dTDP-glucose <=> dTDP-4-oxo-6-deoxy-D-glucose + H2O (R06513, EC 4.2.1.46). Catalysed by dTDP-glucose 4,6-dehydratase: DN94_05590.
3. dTDP-4-oxo-6-deoxy-D-glucose <=> dTDP-4-dehydro-beta-L-rhamnose (R06514, EC 5.1.3.13). Catalysed by dTDP-4-dehydrorhamnose 3,5-epimerase: DN94_05595.
4. dTDP-4-dehydro-beta-L-rhamnose => dTDP-L-rhamnose. dTDP-L-rhamnose + NADP+ <=> dTDP-4-dehydro-beta-L-rhamnose + NADPH + H+ (R02777, EC 1.1.1.133). Catalysed by dTDP-4-dehydrorhamnose reductase: DN94_06340.

Name of this pathway: Polyketide sugar unit biosynthesis - Streptococcus agalactiae 138spar
KEGG pathway sagc00523
Class: Metabolism > Metabolism of terpenoids and polyketides

Modules complete in this genome
  dTDP-L-Rha biosynthesis, Glc-1P => dTDP-L-Rha (M00793)
